AGORA2 Escherichia coli KTE166: Butanoate metabolism
Organism: Escherichia coli KTE166
9 reactions and 10 genes.

- (S)-3-hydroxybutanoyl-CoA(4-) <-> (R)-3-hydroxybutanoyl-CoA(4-) in the cytosol. (S)-3-Hydroxybutanoyl-coa[c] 3-epimerase (EC 5.1.2.3), encoded by (WKI_RS10320 or WKI_RS02870) or (WKI_RS10320 or WKI_RS02870).
- Acetoacetyl-CoA + Acetate <-> Acetoacetate + Acetyl-CoA in the cytosol. Acetyl-CoA:acetoacetyl-CoA transferase, reversible (EC 2.8.3.8), encoded by (WKI_RS10880 or WKI_RS13425) and (WKI_RS10885 or WKI_RS13425).
- (R)-3-hydroxybutyrate + Nicotinamide adenine dinucleotide <-> Acetoacetate + proton + Nicotinamide adenine dinucleotide - reduced in the cytosol. (R)-3-Hydroxybutanoate:NAD+ oxidoreductase (EC 1.1.1.30), encoded by WKI_RS08615.
- Acetate + Butanoyl-CoA <-> Acetyl-CoA + Butyrate in the cytosol. Acetyl-CoA:butyrate-CoA transferase, reversible (EC 2.8.3.8), encoded by (WKI_RS10885 or WKI_RS13425) and (WKI_RS13425 or WKI_RS10880).
- Flavin adenine dinucleotide oxidized + glutaryl-CoA(5-) + proton -> crotonoyl-CoA(4-) + Carbon dioxide + Flavin adenine dinucleotide reduced in the cytosol. glutaryl-CoA dehydrogenase (EC 1.3.8.6), no gene assigned.
- crotonoyl-CoA(4-) + proton + Nicotinamide adenine dinucleotide - reduced <-> Butanoyl-CoA + Nicotinamide adenine dinucleotide in the cytosol. acyl-CoA dehydrogenase (butanoyl-CoA) (EC 1.3.8.1), encoded by WKI_RS20675.
- D-Malate + Nicotinamide adenine dinucleotide -> Carbon dioxide + Nicotinamide adenine dinucleotide - reduced + Pyruvate in the cytosol. malate decarboxylating oxidoreductase (decarboxylating) (EC 1.1.1.83), encoded by WKI_RS12915 and WKI_RS12915.
- Water + Nicotinamide adenine dinucleotide + Succinic semialdehyde <-> 2 proton + Nicotinamide adenine dinucleotide - reduced + Succinate in the cytosol. succinate-semialdehyde dehydrogenase (NAD), reversible (EC 1.2.1.16, 1.2.1.24), encoded by WKI_RS14340.
- Water + Nicotinamide adenine dinucleotide phosphate + Succinic semialdehyde <-> 2 proton + Nicotinamide adenine dinucleotide phosphate - reduced + Succinate in the cytosol. succinate-semialdehyde dehydrogenase (NADP), reversible (EC 1.2.1.16), encoded by WKI_RS09000.